Organism: Bradyrhizobium japonicum USDA 6
Category: Metabolite Pathway / Metabolic
Propagated by homology from SMP0000958

Description
The metabolism of starch and sucrose begins with D-fructose interacting with a D-glucose in a reversible reaction through a maltodextrin glucosidase resulting in a water molecule and a sucrose. D-fructose is phosphorylated through an ATP driven fructokinase resulting in the release of an ADP, a hydrogen ion and a Beta-D-fructofuranose 6-phosphate. This compound can also be introduced into the cytoplasm through either a mannose PTS permease or a hexose-6-phosphate:phosphate antiporter. The Beta-D-fructofuranose 6-phosphate is isomerized through a phosphoglucose isomerase resulting in a Beta-D-glucose 6-phosphate. This compound can also be incorporated by glucose PTS permease or a hexose-6-phosphate:phosphate antiporter. The beta-D-glucose 6 phosphate can also be produced by a D-glucose being phosphorylated by an ATP-driven glucokinase resulting in a ADP, a hydrogen ion and a Beta-D-glucose 6 phosphate. The beta-D-glucose can produce alpha-D-glucose-1-phosphate by two methods: 1.-Beta-D-glucose is isomerized into an alpha-D-Glucose 6-phosphate and then interacts in a reversible reaction through a phosphoglucomutase-1 resulting in a alpha-D-glucose-1-phosphate. 2.-Beta-D-glucose interacts with a putative beta-phosphoglucomutase resulting in a Beta-D-glucose 1-phosphate. Beta-D-glucose 1-phosphate can be incorporated into the cytoplasm through a glucose PTS permease. This compound is then isomerized into a Alpha-D-glucose-1-phosphate The beta-D-glucose can cycle back into a D-fructose by first interacting with D-fructose in a reversible reaction through a Polypeptide: predicted glucosyltransferase resulting in the release of a phosphate and a sucrose. The sucrose then interacts in a reversible reaction with a water molecule through a maltodextrin glucosidase resulting in a D-glucose and a D-fructose. Alpha-D-glucose-1-phosphate can produce glycogen in by two different sets of reactions: 1.-Alpha-D-glucose-1-phosphate interacts with a hydrogen ion and an ATP through a glucose-1-phosphate adenylyltransferase resulting in a pyrophosphate and an ADP-glucose. The ADP-glucose then interacts with an amylose through a glycogen synthase resulting in the release of an ADP and an Amylose. The amylose then interacts with 1,4-α-glucan branching enzyme resulting in glycogen 2.- Alpha-D-glucose-1-phosphate interacts with amylose through a maltodextrin phosphorylase resulting in a phosphate and a glycogen. Alpha-D-glucose-1-phosphate can also interacts with UDP-galactose through a galactose-1-phosphate uridylyltransferase resulting in a galactose 1-phosphate and a Uridine diphosphate glucose. The UDP-glucose then interacts with an alpha-D-glucose 6-phosphate through a trehalose-6-phosphate synthase resulting in a uridine 5'-diphosphate, a hydrogen ion and a Trehalose 6- phosphate. The latter compound can also be incorporated into the cytoplasm through a trehalose PTS permease. Trehalose interacts with a water molecule through a trehalose-6-phosphate phosphatase resulting in the release of a phosphate and an alpha,alpha-trehalose.The alpha,alpha-trehalose can also be obtained from glycogen being metabolized through a glycogen debranching enzyme resulting in a the alpha, alpha-trehalose. This compound ca then be hydrated through a cytoplasmic trehalase resulting in the release of an alpha-D-glucose and a beta-d-glucose. Alpha-D-glucose-1-phosphate can be metabolized to produce dTDP-Beta-L-rhamnose. This happens by Alpha-D-glucose-1-phosphate reacting with a dTTP and a hydrogen ion through a dTDP-glucose pyrophosphorylase resulting in the release of a pyrophosphate and a dTDP-alpha-D-glucose. This coumpound in turn reacts with a dTDP-glucose 4,6-dehydratase resulting in the release of a water molecule and a dTDP-4-dehydro-6-deoxy-alpha-D-glucopyranose. The latter compound reacts with a dTDP-4-dehydrorhamnose 3,5-epimerase resulting in the release of a dTDP-4-dehydro-beta-L-rhamnose. This compound in turn gets metabolized by a NADPH dependent dTDP-4-dehydrorhamnose reductase resulting in a release of a NADP and a dTDP-beta-L-rhamnose Glycogen is then metabolized by reacting with a phosphate through a glycogen phosphorylase resulting in a alpha-D-glucose-1-phosphate and a dextrin. The dextrin is then hydrated through a glycogen phosphorylase-limit dextrin α-1,6-glucohydrolase resulting in the release of a debranched limit dextrin and a maltotetraose. This compound can also be incorporated into the cytoplasm through a maltose ABC transporter. The maltotetraose interacts with a phosphate through a maltodextrin phosphorylase releasing a alpha-D-glucose-1-phosphate and a maltotriose. The maltotriose can also be incorporated through a maltose ABC transporter. The maltotriose can then interact with water through a maltodextrin glucosidase resulting in a D-glucose and a D-maltose. D-maltose can also be incorporated through a maltose ABC transporter The D-maltose can then interact with a maltotriose through a amylomaltase resulting in a maltotetraose and a D-glucose. The D-glucose is then phosphorylated through an ATP driven glucokinase resulting in a hydrogen ion, an ADP and a Beta-D-glucose 6-phosphate

Pathway: Starch and Sucrose Metabolism (SMP0447797)